A KEGG organism pathway
Organism: Streptococcus pyogenes Alab49 (serotype M53) (Prokaryotes > Bacteria > Bacilli > Streptococcus)
The steps and any description are KEGG's general ones. This genome's genes are matched to them by orthology.

[Reactions]
- 1-Hydroxymethylnaphthalene => 1-Naphthaldehyde. 1-Hydroxymethylnaphthalene + NAD+ <=> 1-Naphthaldehyde + NADH + H+ (R06917, EC 1.1.1.1). Catalysed by acetaldehyde dehydrogenase / alcohol dehydrogenase: adh2 (SPYALAB49_000069); alcohol dehydrogenase, propanol-preferring: adhA (SPYALAB49_000070).
- (2-Naphthyl)methanol => 2-Naphthaldehyde. (2-Naphthyl)methanol + NAD+ <=> 2-Naphthaldehyde + NADH + H+ (R06927, EC 1.1.1.1). Catalysed by acetaldehyde dehydrogenase / alcohol dehydrogenase: adh2; alcohol dehydrogenase, propanol-preferring: adhA.

Name of this pathway: Naphthalene degradation - Streptococcus pyogenes Alab49 (serotype M53)
KEGG pathway stz00626
Class: Metabolism > Xenobiotics biodegradation and metabolism
